Propanoate metabolism in an organism or community that the file does not name
Subsystem of PSTv1 (gregmedlock/psy_recon), a genome-scale metabolic model of an organism or community that the file does not name. It holds 4 reactions and 7 genes.
The model file names no subsystems; reactions are grouped by the subsystem or pathway that their identifiers have in BiGG, VMH, KEGG or MetaCyc, so a group may be only a fragment of its pathway.

1. (2S,3R)-3-hydroxybutane-1,2,3-tricarboxylate pyruvate-lyase (succinate-forming), EC 4.1.3.30
   Methylisocitrate <=> Succinate + Pyruvate  (cytosol)
   Genes: PSPTO_2287

2. (S)-2-Methyl-3-oxopropanoyl-CoA:pyruvate carboxyltransferase, EC 2.1.3.1
   D-methylmalonyl-CoA + Pyruvate <=> Propionyl-CoA + Oxaloacetate  (cytosol)
   Genes: PSPTO_5081 and PSPTO_5083 and PSPTO_5084 and PSPTO_5085

3. propanoyl-CoA:phosphate propanoyltransferase, EC 2.3.1.-, 2.3.1.222, 2.3.1.8
   Phosphate + Propionyl-CoA <=> Propionyl phosphate + CoA  (cytosol)
   Genes: PSPTO_1169

4. ATP:propanoate phosphotransferase, EC 2.7.2.1, 2.7.2.15
   Propionate + ATP <=> ADP + Propionyl phosphate  (cytosol)
   Genes: PSPTO_1669